The Consensus Genome-Scale Metabolic Model of Yeast (hongzhonglu/digital_cell_course): Histidine metabolism
Organism: Saccharomyces cerevisiae S288C
11 reactions and 8 genes.

- ATP + PRPP -> 5-phosphoribosyl-ATP + diphosphate in the cytoplasm. ATP phosphoribosyltransferase (EC 2.4.2.17), encoded by HIS1 [YER055C]. KEGG R01071; MetaNetX MNXR96132.
- 5-phosphoribosyl-ATP + H2O -> 1-(5-phosphoribosyl)-5'-AMP + diphosphate + H+ in the cytoplasm. phosphoribosyl-ATP pyrophosphatase (EC 1.1.1.23, 3.5.4.19, 3.6.1.31), encoded by HIS4 [YCL030C]. KEGG R04035; MetaNetX MNXR103155.
- 1-(5-phosphoribosyl)-5'-AMP + H2O -> 1-(5-phospho-D-ribosyl)-5-[(5-phospho-D-ribosylamino)methylideneamino]imidazole-4-carboxamide in the cytoplasm. phosphoribosyl-AMP cyclohydrolase (EC 1.1.1.23, 3.5.4.19, 3.6.1.31), encoded by HIS4 [YCL030C]. PMID 7049842. KEGG R04037; MetaNetX MNXR103154.
- 1-(5-phospho-D-ribosyl)-5-[(5-phospho-D-ribosylamino)methylideneamino]imidazole-4-carboxamide -> 5-[(5-phospho-1-deoxy-D-ribulos-1-ylamino)methylideneamino]-1-(5-phospho-D-ribosyl)imidazole-4-carboxamide in the cytoplasm. 1-(5-phosphoribosyl)-5-[(5-phosphoribosylamino)methylideneamino)imidazole-4-carboxamide isomerase (EC 5.3.1.16), encoded by HIS6 [YIL020C]. KEGG R04640; MetaNetX MNXR103169.
- 5-[(5-phospho-1-deoxy-D-ribulos-1-ylamino)methylideneamino]-1-(5-phospho-D-ribosyl)imidazole-4-carboxamide + L-glutamine -> AICAR + D-erythro-1-(imidazol-4-yl)glycerol 3-phosphate + H+ + L-glutamate in the cytoplasm. Imidazole-glycerol-3-phosphate synthase (EC 2.4.2.-, 4.1.3.-), encoded by HIS7 [YBR248C]. KEGG R04558; MetaNetX MNXR100811.
- D-erythro-1-(imidazol-4-yl)glycerol 3-phosphate -> 3-(imidazol-4-yl)-2-oxopropyl dihydrogen phosphate + H2O in the cytoplasm. imidazoleglycerol-phosphate dehydratase (EC 4.2.1.19), encoded by HIS3 [YOR202W]. KEGG R03457; MetaNetX MNXR100813.
- 3-(imidazol-4-yl)-2-oxopropyl dihydrogen phosphate + L-glutamate -> 2-oxoglutarate + L-histidinol phosphate in the cytoplasm. histidinol-phosphate transaminase (EC 2.6.1.9), encoded by HIS5 [YIL116W]. KEGG R03243; MetaNetX MNXR95852.
- H2O + L-histidinol phosphate -> L-histidinol + phosphate in the cytoplasm. histidinol-phosphatase (EC 3.1.3.15), encoded by HIS2 [YFR025C]. KEGG R03013; MetaNetX MNXR100642.
- H2O + L-histidinol + 2 NAD -> 3 H+ + L-histidine + 2 NADH in the cytoplasm. histidinol dehydrogenase (EC 1.1.1.23, 3.5.4.19, 3.6.1.31), encoded by HIS4 [YCL030C]. KEGG R01158; MetaNetX MNXR100587.
- L-histidine + S-adenosyl-L-methionine -> H+ + N(pros)-methyl-L-histidine + S-adenosyl-L-homocysteine in the cytoplasm. hnRNP arginine N-methyltransferase (EC 2.1.1.-), encoded by HMT1 [YBR034C]. PMID 8647869. KEGG R01159; MetaNetX MNXR141861. MetaNetX ID curated (PR #220)
- H2O + raffinose -> D-fructose + melibiose in the extracellular. raffinose invertase, no gene assigned. PMID 4967422. KEGG R02410; MetaNetX MNXR103420. model.S(612,2007) curated (PR #222)

Genes: HIS6, HIS1, HIS4, HIS2, HIS5, HMT1, HIS7, HIS3